Propanoate metabolism in an organism or community that the file does not name
Subsystem of HOT1A3_RAST_annotation_nogap_model_SEED_model (wosnat/HOT1A3-model), a genome-scale metabolic model of an organism or community that the file does not name. It holds 10 reactions and 12 genes.
The model file names no subsystems; reactions are grouped by the subsystem or pathway that their identifiers have in BiGG, VMH, KEGG or MetaCyc, so a group may be only a fragment of its pathway.

1. ATP propanoate phosphotransferase (rxn00985_c0), EC 2.7.2.1, 2.7.2.15
   ATP + Propionate <=> ADP + Propionyl phosphate  (cytosol_0)
   Genes: ACZ81_RS07130

2. propanoyl CoA phosphate propanoyltransferase (rxn00670_c0), EC 2.3.1.-, 2.3.1.222, 2.3.1.8
   Phosphate + Propionyl-CoA <=> CoA + Propionyl phosphate  (cytosol_0)
   Genes: ACZ81_RS07135

3. 2S 3R 3 hydroxybutane 1 2 3 tricarboxylate pyruvate lyase succinate forming (rxn00289_c0), EC 4.1.3.30
   Methylisocitrate <=> Pyruvate + Succinate  (cytosol_0)
   Genes: ACZ81_RS15290

4. Malonyl CoA pyruvate carboxytransferase (rxn00258_c0), EC 2.1.3.1
   Pyruvate + Malonyl-CoA <=> Acetyl-CoA + Oxaloacetate  (cytosol_0)
   Genes: ACZ81_RS01845

5. (S)-2-Methyl-3-oxopropanoyl-CoA:pyruvate carboxyltransferase (rxn00678_c0), EC 2.1.3.1
   Pyruvate + D-methylmalonyl-CoA <=> Oxaloacetate + Propionyl-CoA  (cytosol_0)
   Genes: ACZ81_RS01845

6. propanoyl CoA oxaloacetate C propanoyltransferase thioester hydrolysing 1 carboxyethyl forming (rxn00679_c0), EC 2.3.3.5, 4.1.3.31
   H2O + Oxaloacetate + Propionyl-CoA => CoA + H+ + 2-Methylcitrate  (cytosol_0)
   Genes: ACZ81_RS15295

7. 3 oxopropanoate NADP plus oxidoreductase CoA malonylating (rxn00532_c0), EC 1.2.1.-, 1.2.1.18, 1.2.1.75
   NADPH + H+ + Malonyl-CoA => NADP + CoA + 3-Oxopropanoate  (cytosol_0)
   Genes: ACZ81_RS12305 or ACZ81_RS06525

8. glycerone phosphate phosphate lyase methylglyoxal forming (rxn00748_c0), EC 4.2.3.3
   Glycerone-phosphate => Phosphate + 2-Oxopropanal  (cytosol_0)
   Genes: ACZ81_RS09425 or ACZ81_RS02065

9. Propanoate:CoA ligase (ADP-forming) (rxn00669_c0), EC 6.2.1.13
   ATP + CoA + Propionate => ADP + Phosphate + Propionyl-CoA  (cytosol_0)
   Genes: ACZ81_RS07070

10. 2-Hydroxybutyrate:NAD+ oxidoreductase (rxn00741_c0), EC 1.1.1.27
   NAD + 2-Hydroxybutyrate <=> NADH + H+ + 2-Oxobutyrate  (cytosol_0)
   Genes: ACZ81_RS17970 or ACZ81_RS16055